Propanoate metabolism in Pseudomonas aeruginosa PA14
Subsystem of AGORA2 Pseudomonas aeruginosa PA14, a genome-scale metabolic model of Pseudomonas aeruginosa PA14, version 2.01. It holds 17 reactions and 44 genes.
Reactions are grouped by the subsystem they have in other AGORA2 strains.

1. 2-Hydroxybutyrate:NAD+ Oxidoreductase (2HBO), EC 1.1.1.27
   2-Hydroxybutyrate + NAD+ <=> 2-Oxobutanoate + H+ + NADH  (cytoplasm)
   Genes: CIA_RS18185 or CIA_RS35815

2. Acetoacetyl Coenzyme A:Acetate Coa-Transferase (AACOAT), EC 6.2.1.16
   Acetoacetate + ATP + CoA => Acetoacetyl-CoA + AMP + Diphosphate  (cytoplasm)
   Genes: CIA_RS16305 or WP_003139739.1 or CIA_RS19095 or (unknown gene and (CIA_RS18445 or CIA_RS18305 or CIA_RS21150 or CIA_RS14345 or CIA_RS23295 or CIA_RS23290 or WP_003091644.1 or CIA_RS18300 or CIA_RS19095 or CIA_RS26225 or WP_003137739.1 or WP_003138294.1 or CIA_RS09755))

3. (S)-Methylmalonyl-CoA hydrolase (MMCOAH)
   H2O + (S)-methylmalonyl-CoA(5-) <=> Methylmalonate + CoA + H+  (cytoplasm)
   Genes: CIA_RS25445 or CIA_RS20015 or CIA_RS32000

4. 3-Oxopropanoate:NADP+ oxidoreductase (decarboxylating, CoA-acetylating) irreversible (MMSAD4i)
   CoA + 3-oxopropanoate + NADP+ => Acetyl-CoA + CO2 + NADPH  (cytoplasm)
   Genes: CIA_RS30360

5. Malonyl CoA pyruvate carboxytransferase (MALCOAPYRCT)
   Malonyl-CoA + Pyruvate <=> Acetyl-CoA + Oxaloacetate  (cytoplasm)
   Genes: WP_003084569.1 or CIA_RS29655

6. 2-Methylcitrate Synthase (MCITS), EC 2.3.3.5
   H2O + Oxaloacetate + Propanoyl-CoA => 2-methylcitrate(3-) + CoA + H+  (cytoplasm)
   Genes: CIA_RS10150

7. 2-methylcitrate dehydratase (MCITD), EC 4.2.1.79
   2-methylcitrate(3-) => (Z)-but-2-ene-1,2,3-tricarboxylate + H2O  (cytoplasm)
   Genes: CIA_RS10135 or WP_003134275.1 or WP_003140919.1 or CIA_RS10145

8. 2-methylisocitrate dehydratase (MICITD), EC 4.2.1.99
   (Z)-but-2-ene-1,2,3-tricarboxylate + H2O => (2S,3R)-3-hydroxybutane-1,2,3-tricarboxylate  (cytoplasm)

9. methylisocitrate lyase (MCITL2), EC 4.1.3.30
   (2S,3R)-3-hydroxybutane-1,2,3-tricarboxylate <=> Pyruvate + Succinate  (cytoplasm)
   Genes: WP_003103044.1 or CIA_RS10155

10. S 2 Methyl 3 oxopropanoyl CoA pyruvate carboxyltransferase (PYRCT)
   (S)-methylmalonyl-CoA(5-) + Pyruvate <=> Oxaloacetate + Propanoyl-CoA  (cytoplasm)
   Genes: CIA_RS29655 or WP_003084569.1

11. Propanoyl-CoA:FAD 2,3-oxidoreductase (PPCOAOc)
   FAD + Propanoyl-CoA <=> FADH2 + acryloyl-CoA(4-)  (cytoplasm)
   Genes: CIA_RS17525

12. Phosphate acetyltransferase (PTA2), EC 2.3.1.8
   phosphate + Propanoyl-CoA => CoA + Propanoyl phosphate  (cytoplasm)
   Genes: WP_003085813.1 or CIA_RS10355

13. Propionate kinase (PPAKr), EC 2.7.2.1
   ADP + Propanoyl phosphate <=> ATP + Propionate  (cytoplasm)
   Genes: WP_003085814.1 or CIA_RS10360

14. Acetate Coenzyme A Ligase (ADP-Forming) (ACCOAL), EC 6.2.1.13
   ATP + CoA + Propionate => ADP + phosphate + Propanoyl-CoA  (cytoplasm)
   Genes: CIA_RS24580 and (CIA_RS36010 or CIA_RS10620 or WP_003110260.1 or WP_003135230.1)

15. Acetyl Coenzyme A Synthase (Propionate) (ACS2), EC 6.2.1.17
   ATP + CoA + Propionate => AMP + Propanoyl-CoA + Diphosphate  (cytoplasm)
   Genes: CIA_RS24580

16. 3-Oxopropanoate:NADP+ oxidoreductase (decarboxylating, CoA-acetylating) (MMSAD5)
   CoA + 3-oxopropanoate + NADP+ <=> H+ + Malonyl-CoA + NADPH  (cytoplasm)
   Genes: WP_003111187.1 or CIA_RS22280 or CIA_RS23340 or WP_003091393.1 or CIA_RS30360

17. malonate-semialdehyde dehydrogenase (acetylating) (MMTSAD)
   2-methyl-3-oxopropanoate + CoA + NAD+ => H+ + (R)-methylmalonyl-CoA(5-) + NADH  (cytoplasm)
   Genes: CIA_RS30360